Model Exported from COBRA Toolbox (hongzhonglu/yeast_GEM_multi_omics_analysis): Transport [er, g]
Organism: Saccharomyces cerevisiae S288C
40 reactions.

1. ceramide-2' (sphinganine:n-C24:0OH) transport (r_1121)
   ceramide-2' (C24) (s_0487) <=> ceramide-2' (C24) (s_0488)  (cytoplasm)

2. ceramide-2' (sphinganine:n-C26:0OH) transport (r_1122)
   ceramide-2' (C26) (s_0490) <=> ceramide-2' (C26) (s_0491)  (cytoplasm)

3. ceramide-3 (Phytosphingosine:n-C24:0OH) transport (r_1123)
   ceramide-3 (C24) (s_0493) <=> ceramide-3 (C24) (s_0494)  (cytoplasm)

4. ceramide-3 (Phytosphingosine:n-C26:0OH) transport (r_1124)
   ceramide-3 (C26) (s_0496) <=> ceramide-3 (C26) (s_0497)  (cytoplasm)

5. ceramide transport (r_1676)
   ceramide-1 (C24) (s_0476) <=> ceramide-1 (C24) (s_0475)  (cytoplasm)

6. ceramide transport (r_1677)
   ceramide-2 (C24) (s_0482) <=> ceramide-2 (C24) (s_0481)  (cytoplasm)

7. ceramide transport (r_1678)
   ceramide-4 (C24) (s_0500) <=> ceramide-4 (C24) (s_0499)  (cytoplasm)

8. ceramide transport (r_1679)
   ceramide-1 (C26) (s_0479) <=> ceramide-1 (C26) (s_0478)  (cytoplasm)

9. ceramide transport (r_1680)
   ceramide-2 (C26) (s_0485) <=> ceramide-2 (C26) (s_0484)  (cytoplasm)

10. ceramide transport (r_1681)
   ceramide-4 (C26) (s_0503) <=> ceramide-4 (C26) (s_0502)  (cytoplasm)

11. IPC transport (r_1851)
   inositol-P-ceramide A (C24) (s_0895) <=> inositol-P-ceramide A (C24) (s_0894)  (cytoplasm)

12. IPC transport (r_1852)
   inositol-P-ceramide B (C24) (s_0901) <=> inositol-P-ceramide B (C24) (s_0900)  (cytoplasm)

13. IPC transport (r_1853)
   inositol-P-ceramide B' (C24) (s_0907) <=> inositol-P-ceramide B' (C24) (s_0906)  (cytoplasm)

14. IPC transport (r_1854)
   inositol-P-ceramide C (C24) (s_0913) <=> inositol-P-ceramide C (C24) (s_0912)  (cytoplasm)

15. IPC transport (r_1855)
   inositol-P-ceramide D (C24) (s_0919) <=> inositol-P-ceramide D (C24) (s_0918)  (cytoplasm)

16. IPC transport (r_1856)
   inositol-P-ceramide A (C26) (s_0898) <=> inositol-P-ceramide A (C26) (s_0897)  (cytoplasm)

17. IPC transport (r_1857)
   inositol-P-ceramide B (C26) (s_0904) <=> inositol-P-ceramide B (C26) (s_0903)  (cytoplasm)

18. IPC transport (r_1858)
   inositol-P-ceramide B' (C26) (s_0910) <=> inositol-P-ceramide B' (C26) (s_0909)  (cytoplasm)

19. IPC transport (r_1859)
   inositol-P-ceramide C (C26) (s_0916) <=> inositol-P-ceramide C (C26) (s_0915)  (cytoplasm)

20. IPC transport (r_1860)
   inositol-P-ceramide D (C26) (s_0922) <=> inositol-P-ceramide D (C26) (s_0921)  (cytoplasm)

21. M(IP)2C transport (r_1920)
   inositol phosphomannosylinositol phosphoceramide A (C24) (s_0862) <=> inositol phosphomannosylinositol phosphoceramide A (C24) (s_0861)  (cytoplasm)

22. M(IP)2C transport (r_1921)
   inositol phosphomannosylinositol phosphoceramide B (C24) (s_0868) <=> inositol phosphomannosylinositol phosphoceramide B (C24) (s_0867)  (cytoplasm)

23. M(IP)2C transport (r_1922)
   inositol phosphomannosylinositol phosphoceramide B' (C24) (s_0874) <=> inositol phosphomannosylinositol phosphoceramide B' (C24) (s_0873)  (cytoplasm)

24. M(IP)2C transport (r_1923)
   inositol phosphomannosylinositol phosphoceramide C (C24) (s_0880) <=> inositol phosphomannosylinositol phosphoceramide C (C24) (s_0879)  (cytoplasm)

25. M(IP)2C transport (r_1924)
   inositol phosphomannosylinositol phosphoceramide D (C24) (s_0886) <=> inositol phosphomannosylinositol phosphoceramide D (C24) (s_0885)  (cytoplasm)

26. M(IP)2C transport (r_1925)
   inositol phosphomannosylinositol phosphoceramide A (C26) (s_0865) <=> inositol phosphomannosylinositol phosphoceramide A (C26) (s_0864)  (cytoplasm)

27. M(IP)2C transport (r_1926)
   inositol phosphomannosylinositol phosphoceramide B (C26) (s_0871) <=> inositol phosphomannosylinositol phosphoceramide B (C26) (s_0870)  (cytoplasm)

28. M(IP)2C transport (r_1927)
   inositol phosphomannosylinositol phosphoceramide B' (C26) (s_0877) <=> inositol phosphomannosylinositol phosphoceramide B' (C26) (s_0876)  (cytoplasm)

29. M(IP)2C transport (r_1928)
   inositol phosphomannosylinositol phosphoceramide C (C26) (s_0883) <=> inositol phosphomannosylinositol phosphoceramide C (C26) (s_0882)  (cytoplasm)

30. M(IP)2C transport (r_1929)
   inositol phosphomannosylinositol phosphoceramide D (C26) (s_0889) <=> inositol phosphomannosylinositol phosphoceramide D (C26) (s_0888)  (cytoplasm)

31. MIPC transport (r_1937)
   mannosylinositol phosphorylceramide A (C24) (s_1117) <=> mannosylinositol phosphorylceramide A (C24) (s_1116)  (cytoplasm)

32. MIPC transport (r_1938)
   mannosylinositol phosphorylceramide B (C24) (s_1123) <=> mannosylinositol phosphorylceramide B (C24) (s_1122)  (cytoplasm)

33. MIPC transport (r_1939)
   mannosylinositol phosphorylceramide B' (C24) (s_1129) <=> mannosylinositol phosphorylceramide B' (C24) (s_1128)  (cytoplasm)

34. MIPC transport (r_1940)
   mannosylinositol phosphorylceramide C (C24) (s_1135) <=> mannosylinositol phosphorylceramide C (C24) (s_1134)  (cytoplasm)

35. MIPC transport (r_1941)
   mannosylinositol phosphorylceramide D (C24) (s_1141) <=> mannosylinositol phosphorylceramide D (C24) (s_1140)  (cytoplasm)

36. MIPC transport (r_1942)
   mannosylinositol phosphorylceramide A (C26) (s_1120) <=> mannosylinositol phosphorylceramide A (C26) (s_1119)  (cytoplasm)

37. MIPC transport (r_1943)
   mannosylinositol phosphorylceramide B (C26) (s_1126) <=> mannosylinositol phosphorylceramide B (C26) (s_1125)  (cytoplasm)

38. MIPC transport (r_1944)
   mannosylinositol phosphorylceramide B' (C26) (s_1132) <=> mannosylinositol phosphorylceramide B' (C26) (s_1131)  (cytoplasm)

39. MIPC transport (r_1945)
   mannosylinositol phosphorylceramide C (C26) (s_1138) <=> mannosylinositol phosphorylceramide C (C26) (s_1137)  (cytoplasm)

40. MIPC transport (r_1946)
   mannosylinositol phosphorylceramide D (C26) (s_1144) <=> mannosylinositol phosphorylceramide D (C26) (s_1143)  (cytoplasm)